Alanine, aspartate and glutamate metabolism in Streptococcus thermophilus
Subsystem of Streptococcus_thermophilus (ChildrenGutMicrobialGEMs), a genome-scale metabolic model of Streptococcus thermophilus. It holds 10 reactions.

- NAD + H2O + L-Alanine ⇌ H+ + NADH + NH3 + Pyruvate in the cytosol. L-Alanine:NAD+ oxidoreductase (deaminating) (EC 1.4.1.1), no gene assigned.
- L-Argininosuccinate ⇌ Fumarate + L-Arginine in the cytosol. N-(L-Argininosuccinate) arginie-lyase (EC 4.3.2.1), no gene assigned.
- ATP + NH3 + L-Glutamate → H+ + ADP + Phosphate + L-Glutamine in the cytosol. L-Glutamate:ammonia ligase (ADP-forming) (EC 6.3.1.2), no gene assigned.
- L-Glutamine + D-fructose-6-phosphate → L-Glutamate + D-Glucosamine phosphate in the cytosol. L-Glutamine:D-fructose-6-phosphate aminotransferase (hexose (EC 2.6.1.16), encoded by unknown gene.
- H+ + L-Glutamate → CO2 + GABA in the cytosol. L-Glutamate 1-carboxy-lyase (EC 4.1.1.15), no gene assigned.
- L-Aspartate + 2-Oxoglutarate ⇌ L-Glutamate + Oxaloacetate in the cytosol. L-Aspartate:2-oxoglutarate aminotransferase (EC 2.6.1.1), no gene assigned.
- ATP + L-Aspartate + Citrulline ⇌ PPi + L-Argininosuccinate + AMP in the cytosol. L-Citrulline:L-aspartate ligase (AMP-forming) (EC 6.3.4.5), no gene assigned.
- ATP + L-Aspartate + NH3 → PPi + AMP + L-Asparagine in the cytosol. L-Aspartate:ammonia ligase (AMP-forming) (EC 6.3.1.1), no gene assigned.
- H2O + L-Asparagine → L-Aspartate + NH3 in the cytosol. L-Asparagine amidohydrolase (EC 3.5.1.1), no gene assigned.
- L-Aspartate → Fumarate + NH3 in the cytosol. L-Aspartate ammonia-lyase (EC 3.5.1.38), encoded by unknown gene.